Model Exported from COBRA Toolbox (emilpaulitz/PCM): Fructose and mannose metabolism
Organism: Arabidopsis thaliana
9 reactions and 22 genes.

1. D-glyceraldehyde-3-phosphate aldose-ketose-isomerase (R01015), EC 5.3.1.1
   Glyceraldehyde 3-phosphate <-> Dihydroxyacetone phosphate  (chloroplast)
   Genes: Lj1g3v4668040.1

2. ATP:D-fructose 6-phosphotransferase (R00760), EC 2.7.1.1, 2.7.1.4
   Adenosine 5-triphosphate + H+, proton + D-Fructose -> Adenosine 5-diphosphate + D-Fructose 6-phosphate  (chloroplast)
   Genes: AT1G66430 [At1g66430]

3. ATP:D-fructose-6-phosphate 1-phosphotransferase (R00756), EC 2.7.1.11
   Adenosine 5-triphosphate + H+, proton + D-Fructose 6-phosphate -> Adenosine 5-diphosphate + Fructose 1,6-bisphosphate  (chloroplast)
   Genes: Lj0g3v0258989.1 or Lj2g3v1453880.1

4. D-mannose-6-phosphate aldose-ketose-isomerase (R00772), EC 5.3.1.8
   2 H+, proton + D-Mannose 6-phosphate <-> D-Fructose 6-phosphate  (chloroplast)
   Genes: Potri.004G099100 or Potri.017G115500
   Note: Evidence and GPR from Uniprot or BRENDA

5. D-mannose 6-phosphate 1,6-phosphomutase (R01818), EC 5.4.2.8
   2 H+, proton + D-Mannose 6-phosphate <-> D-Mannose 1-phosphate  (chloroplast)
   Genes: GRMZM2G067908_T02.CDS or GRMZM2G069676_T02.CDS or GRMZM2G067908_T01.CDS or GRMZM2G069676_T03.CDS or GRMZM2G069676_T01.CDS
   Note: Evidence and GPR from Uniprot or BRENDA

6. GTP:alpha-D-mannose-1-phosphate guanylyltransferase (R00885), EC 2.7.7.13
   Guanosine triphosphate + H+, proton + D-Mannose 1-phosphate -> Diphosphate, Pyrophosphate + GDP-mannose  (chloroplast)
   Note: Imported from aragem model, gpr from Uniprot

7. GDP-alpha-D-mannose 4,6-hydro-lyase (GDP-4-dehydro-alpha-D-rhamnose-forming); (R00888), EC 4.2.1.47
   GDP-mannose -> H2O, water + GDP-4-dehydro-6-deoxy-D-mannose  (chloroplast)
   Genes: Potri.005G116200 or Potri.007G013900 or GMD1 [At5g66280]
   Note: Evidence and GPR from Uniprot or BRENDA

8. GDP-L-fucose:NADP+ 4-oxidoreductase (3,5-epimerizing) (R05692), EC 1.1.1.271
   NADPH + H+, proton + GDP-4-dehydro-6-deoxy-D-mannose -> NADP+ + GDP-L-fucose  (chloroplast)
   Genes: A0A7G2DUG9
   Note: Imported from aragem model, gpr from Uniprot

9. GDP:D-mannose-1-phosphate guanylyltransferase (R00883), EC 2.7.7.22
   Guanosine diphosphate + H+, proton + D-Mannose 1-phosphate -> Orthophosphate + GDP-mannose  (chloroplast)
   Genes: Potri.008G060100 or Potri.010G198800 or Potri.008G006700 or Potri.006G090300 or Potri.001G355600 or Potri.011G087200 or Potri.017G126100
   Note: Evidence and GPR from Uniprot or BRENDA